Squalene and cholesterol synthesis in Salmonella enterica subsp enterica serovar Newport str CVM N1543
Subsystem of AGORA2 Salmonella enterica subsp enterica serovar Newport str CVM N1543, a genome-scale metabolic model of Salmonella enterica subsp enterica serovar Newport str CVM N1543, version 2.01. It holds 4 reactions and 7 genes.

1. Diphosphomevalonate Decarboxylase, Cytosol
   (R)-5-Diphosphomevalonate + ATP => ADP + CO2 + Isopentenyl diphosphate + phosphate  (cytosol)
   Genes: WP_000137628.1
   MetaNetX MNXR68753

2. Isopentenyl-Diphosphate D-Isomerase, EC 5.3.3.2
   Isopentenyl diphosphate <=> Dimethylallyl diphosphate  (cytosol)
   Genes: SEEN543_RS09250 or WP_000133986.1
   Rhea 23287; KEGG R01123; MetaNetX MNXR100796

3. (2E,6E)-farnesyl-diphosphate diphosphate-lyase(alpha-farnesene-forming)
   Farnesyl diphosphate <=> alpha-Farnesene + Diphosphate  (cytosol)
   Genes: SEEN543_RS01430 or WP_000918456.1

4. Mevalonate Kinase (ATP) Cytosol
   ATP + (R)-mevalonate => (R)-5-phosphonatomevalonate(3-) + ADP + H+  (cytosol)
   Genes: SEEN543_RS03520 or WP_001219276.1
   MetaNetX MNXR3507

Genes: WP_000137628.1, SEEN543_RS01430, WP_000918456.1, SEEN543_RS09250, WP_000133986.1, SEEN543_RS03520, WP_001219276.1